Urea cycle in Staphylococcus aureus subsp aureus RN4220
Subsystem of AGORA2 Staphylococcus aureus subsp aureus RN4220, a genome-scale metabolic model of Staphylococcus aureus subsp aureus RN4220, version 2.01. It holds 6 reactions and 7 genes.

1. N-acetylglutamate synthase, EC 2.3.1.1
   Acetyl-CoA + L-glutamate → N-acetyl-L-glutamate(2-) + CoA + H+  (cytosol)
   Genes: 561307.5.591_19_1.peg or 561307.5.591_19_1.peg

2. Acetylornithine deacetylase, reversible, EC 3.5.1.14, 3.5.1.16
   N(2)-acetyl-L-ornithine + H2O ⇌ Acetate + Ornithine  (cytosol)
   Genes: 561307.5.43.peg or 561307.5.593_8.peg

3. ornithine carbamoyltransferase, EC 2.1.3.3
   Carbamoyl phosphate + Ornithine ⇌ L-citrulline + H+ + phosphate  (cytosol)
   Genes: 561307.5.1299_21.peg or 561307.5.815_21.peg

4. N-acetyl-g-glutamyl-phosphate reductase, EC 1.2.1.38
   2-acetamido-5-oxopentanoate + NADP+ + phosphate ⇌ N-acetyl-L-gamma-glutamyl phosphate(3-) + H+ + NADPH  (cytosol)
   Genes: 561307.5.590.peg

5. Arginase, EC 3.5.3.1
   L-arginine + H2O → Ornithine + Urea  (cytosol)
   Genes: GG5_RS0111510

6. Spermidine Synthase, EC 2.5.1.16
   S-Adenosylmethioninamine + Putrescine → 5-Methylthioadenosine + H+ + Spermidine  (cytosol)

Genes: 561307.5.591_19_1.peg, 561307.5.43.peg, 561307.5.593_8.peg, 561307.5.590.peg, GG5_RS0111510, 561307.5.1299_21.peg, 561307.5.815_21.peg